4-nitrotoluene degradation I in an organism or community that the file does not name
Subsystem of C_beijerinckii_791 (DriesClose/Validation-PaRMMoSaHN), a genome-scale metabolic model of an organism or community that the file does not name. It holds 5 reactions and 5 genes.

1. Benzaldehyde:NAD+ oxidoreductase (rxn01032_c0), EC 1.2.1.29
   H2O + NAD + Benzaldehyde ⇌ 2 H+ + NADH + Benzoate  (cytosol)
   Genes: HFBJIN_04055 or HFBJIN_10130 or HFBJIN_11770 or HFBJIN_13430 or HFBJIN_25270
   KEGG R01419, R01486; MetaNetX MNXR96365

2. Gentisate aldehyde:NAD+ oxidoreductase (rxn01918_c0), EC 1.2.1.29
   H2O + NAD + Gentisate aldehyde ⇌ 2 H+ + NADH + Gentisate  (cytosol)
   Genes: HFBJIN_04055 or HFBJIN_10130 or HFBJIN_11770 or HFBJIN_13430 or HFBJIN_25270
   KEGG R02655; MetaNetX MNXR105348

3. 4-Hydroxyphenylacetaldehyde:NAD+ oxidoreductase (rxn01943_c0), EC 1.2.1.29
   H2O + NAD + 4-Hydroxyphenylacetaldehyde ⇌ 2 H+ + NADH + 4-Hydroxyphenylacetate  (cytosol)
   Genes: HFBJIN_04055 or HFBJIN_10130 or HFBJIN_11770 or HFBJIN_13430 or HFBJIN_25270
   MetaNetX MNXR95004

4. 3,4-Dihydroxyphenylacetaldehyde:NAD+ oxidoreductase (rxn02364_c0), EC 1.2.1.29
   H2O + NAD + Protocatechuatealdehyde ⇌ 2 H+ + NADH + Homoprotocatechuate  (cytosol)
   Genes: HFBJIN_04055 or HFBJIN_10130 or HFBJIN_11770 or HFBJIN_13430 or HFBJIN_25270
   KEGG R03300; MetaNetX MNXR94831

5. p-cumic aldehyde:NAD+ oxidoreductase (rxn03550_c0), EC 1.2.1.29
   H2O + NAD + Cuminaldehyde ⇌ 2 H+ + NADH + p-Cumate  (cytosol)
   Genes: HFBJIN_04055 or HFBJIN_10130 or HFBJIN_11770 or HFBJIN_13430 or HFBJIN_25270
   KEGG R05235; MetaNetX MNXR109411